Pathway: Biosynthesis of secondary metabolites - Thermoproteus tenax (part 2 of 2)
KEGG pathway ttn01110
Organism: Thermoproteus tenax (Prokaryotes > Archaea > Thermoproteota > Thermoproteus)
The steps and any description are KEGG's general ones. This genome's genes are matched to them by orthology.

Further reactions:
* Phenylpyruvate <=> L-Phenylalanine. L-Phenylalanine + 2-Oxoglutarate <=> Phenylpyruvate + L-Glutamate (R00694, EC 2.6.1.1, 2.6.1.9). Catalysed by aspartate aminotransferase: aspC (TTX_0849), aspB-2 (TTX_1750); histidinol-phosphate aminotransferase: hisC.
* L-Arogenate <=> L-Phenylalanine. L-Arogenate <=> L-Phenylalanine + H2O + CO2 (R00691, EC 4.2.1.51). Catalysed by prephenate dehydratase: pheA.
* Acetate <=> Acetyl-CoA. ATP + Acetate + CoA <=> AMP + Diphosphate + Acetyl-CoA (R00235, EC 6.2.1.1). Catalysed by acetyl-CoA synthetase: acs (TTX_0277), acs (TTX_0565), acs-2 (TTX_1117), acs (TTX_1437), acs-2 (TTX_1760).
* Propanoyl-CoA + Acetyl-CoA <=> 2-Methylacetoacetyl-CoA. Propanoyl-CoA + Acetyl-CoA <=> CoA + 2-Methylacetoacetyl-CoA (R00927, EC 2.3.1.16). Catalysed by acetyl-CoA acyltransferase: TTX_1029.
* cis-beta-D-Glucosyl-2-hydroxycinnamate <=> cis-2-Hydroxycinnamate. cis-beta-D-Glucosyl-2-hydroxycinnamate + H2O <=> cis-2-Hydroxycinnamate + D-Glucose (R04998, EC 3.2.1.21). Catalysed by beta-glucosidase: lacS (TTX_1532).
* Malonyl-CoA <=> Dodecanoyl-[acyl-carrier protein]. Malonyl-CoA + Acetyl-CoA <=> Dodecanoyl-[acyl-carrier protein] (R11671). Catalysed by 3-oxoacyl-[acyl-carrier protein] reductase: fabG (TTX_0104), fabG (TTX_0792), fabG-5 (TTX_1906).
* L-Aspartate <=> Oxaloacetate. L-Aspartate + 2-Oxoglutarate <=> Oxaloacetate + L-Glutamate (R00355, EC 2.6.1.1). Catalysed by aspartate aminotransferase: aspC, aspB-2.
* Glycerone phosphate <=> sn-Glycerol 1-phosphate. sn-Glycerol 1-phosphate + NAD+ <=> Glycerone phosphate + NADH + H+ (R05679, EC 1.1.1.261). Catalysed by glycerol-1-phosphate dehydrogenase [NAD(P)+]: gldA (TTX_1518).
* sn-Glycerol 1-phosphate <=> 3-(O-Geranylgeranyl)-sn-glycerol 1-phosphate. Geranylgeranyl diphosphate + sn-Glycerol 1-phosphate <=> Diphosphate + 3-(O-Geranylgeranyl)-sn-glycerol 1-phosphate (R04158, EC 2.5.1.41). Catalysed by phosphoglycerol geranylgeranyltransferase: TTX_1714.
* 3-(O-Geranylgeranyl)-sn-glycerol 1-phosphate <=> 2,3-Bis-(O-geranylgeranyl)-sn-glycerol 1-phosphate. Geranylgeranyl diphosphate + 3-(O-Geranylgeranyl)-sn-glycerol 1-phosphate <=> Diphosphate + 2,3-Bis-(O-geranylgeranyl)-sn-glycerol 1-phosphate (R04520, EC 2.5.1.42). Catalysed by geranylgeranylglycerol-phosphate geranylgeranyltransferase: ubiA (TTX_1501).
* 2,3-Bis-(O-geranylgeranyl)-sn-glycerol 1-phosphate <=> CDP-2,3-bis-(O-geranylgeranyl)-sn-glycerol. CTP + 2,3-Bis-(O-geranylgeranyl)-sn-glycerol 1-phosphate <=> Diphosphate + CDP-2,3-bis-(O-geranylgeranyl)-sn-glycerol (R08966, EC 2.7.7.67). Catalysed by CDP-2,3-bis-(O-geranylgeranyl)-sn-glycerol synthase: TTX_1683.
* Glycerone phosphate <=> sn-Glycerol 1-phosphate. sn-Glycerol 1-phosphate + NADP+ <=> Glycerone phosphate + NADPH + H+ (R05680, EC 1.1.1.261). Catalysed by glycerol-1-phosphate dehydrogenase [NAD(P)+]: gldA.
* Pyruvate <=> Phosphoenolpyruvate. ATP + Pyruvate + H2O <=> AMP + Phosphoenolpyruvate + Orthophosphate (R00199, EC 2.7.9.2). Catalysed by pyruvate, water dikinase: pps (TTX_0910).
* Pyruvate <=> Phosphoenolpyruvate. ATP + Pyruvate <=> ADP + Phosphoenolpyruvate (R00200, EC 2.7.1.40). Catalysed by pyruvate kinase: pyk (TTX_1891).
* Pyruvate <=> Acetyl-CoA. Pyruvate + CoA + NAD+ <=> Acetyl-CoA + CO2 + NADH + H+ (R00209, EC 1.2.1.104). Catalysed by dihydrolipoyl dehydrogenase: lpd-1.
* Pyruvate <=> Acetyl-CoA. 2 Reduced ferredoxin + Acetyl-CoA + CO2 + 2 H+ <=> 2 Oxidized ferredoxin + Pyruvate + CoA (R01196, EC 1.2.7.1, 1.2.7.11). Catalysed by pyruvate ferredoxin oxidoreductase alpha subunit: oorA (TTX_0209), oorA (TTX_1785), oorA (TTX_2034); pyruvate ferredoxin oxidoreductase beta subunit: oorB (TTX_0210), oorB (TTX_1786), oorB (TTX_2033); pyruvate ferredoxin oxidoreductase delta subunit: oorD (TTX_1784), oorD (TTX_2035); pyruvate ferredoxin oxidoreductase gamma subunit: oorC (TTX_1782), oorC (TTX_2036); 2-oxoglutarate/2-oxoacid ferredoxin oxidoreductase subunit alpha: oorCA (TTX_1455), oorCA (TTX_1758); 2-oxoglutarate/2-oxoacid ferredoxin oxidoreductase subunit beta: oorB (TTX_1454), oorB (TTX_1757).
* 4-Coumarate <=> 4-Hydroxystyrene. 4-Coumarate <=> 4-Hydroxystyrene + CO2 (R02952, EC 4.1.1.102). Catalysed by flavin prenyltransferase: ubiX.
* L-Tyrosine <=> 3-(4-Hydroxyphenyl)pyruvate. L-Tyrosine + 2-Oxoglutarate <=> 3-(4-Hydroxyphenyl)pyruvate + L-Glutamate (R00734, EC 2.6.1.1, 2.6.1.9). Catalysed by aspartate aminotransferase: aspC, aspB-2; histidinol-phosphate aminotransferase: hisC.
* 3-[(1-Carboxyvinyl)oxy]benzoate <=> 6-Amino-6-deoxyfutalosine. S-Adenosyl-L-methionine + 3-[(1-Carboxyvinyl)oxy]benzoate + H2O <=> 6-Amino-6-deoxyfutalosine + L-Methionine + HCO3- (R10667, EC 2.5.1.120). Catalysed by aminodeoxyfutalosine synthase: thiH (TTX_1950).
* Dehypoxanthine futalosine <=> Cyclic dehypoxanthine futalosine. Dehypoxanthine futalosine + S-Adenosyl-L-methionine <=> Cyclic dehypoxanthine futalosine + 5'-Deoxyadenosine + L-Methionine (R08588, EC 1.21.98.1). Catalysed by cyclic dehypoxanthinyl futalosine synthase: thiH (TTX_1951).
* Cyclic dehypoxanthine futalosine <=> 1,4-Dihydroxy-6-naphthoate. Cyclic dehypoxanthine futalosine <=> 1,4-Dihydroxy-6-naphthoate + Glycerone (R08589, EC 4.1.99.29). Catalysed by 5,8-dihydroxy-2-naphthoate synthase: TTX_1948.
* 2-Oxoglutarate <=> Succinyl-CoA. 2 Reduced ferredoxin + Succinyl-CoA + CO2 + 2 H+ <=> 2 Oxidized ferredoxin + 2-Oxoglutarate + CoA (R01197, EC 1.2.7.11, 1.2.7.3). Catalysed by 2-oxoglutarate/2-oxoacid ferredoxin oxidoreductase subunit alpha: oorCA; 2-oxoglutarate/2-oxoacid ferredoxin oxidoreductase subunit beta: oorB.
* 2-Oxoglutarate <=> Succinyl-CoA. 2-Oxoglutarate + CoA + NAD+ <=> Succinyl-CoA + CO2 + NADH + H+ (R08549, EC 1.2.1.105). Catalysed by dihydrolipoyl dehydrogenase: lpd-1.
* L-Glutamate <=> 2-Oxoglutarate. 2 L-Glutamate + NADP+ <=> L-Glutamine + 2-Oxoglutarate + NADPH + H+ (R00114, EC 1.4.1.13). Catalysed by glutamate synthase (NADPH) small chain: gltD (TTX_1987).
* Heme <=> Heme O. Heme + H2O + trans,trans-Farnesyl diphosphate <=> Heme O + Diphosphate (R07411, EC 2.5.1.141). Catalysed by heme o synthase: cyoE-1 (TTX_0101).
* 3-Phospho-D-glycerate <=> 3-Phospho-D-glyceroyl phosphate. ATP + 3-Phospho-D-glycerate <=> ADP + 3-Phospho-D-glyceroyl phosphate (R01512, EC 2.7.2.3). Catalysed by phosphoglycerate kinase: pgk (TTX_1535).
* 3-Phospho-D-glycerate <=> 3-Phosphonooxypyruvate. 3-Phospho-D-glycerate + NAD+ <=> 3-Phosphonooxypyruvate + NADH + H+ (R01513, EC 1.1.1.95). Catalysed by D-3-phosphoglycerate dehydrogenase / 2-oxoglutarate reductase: serA (TTX_2093).
* L-Serine <=> Pyruvate. L-Serine <=> Pyruvate + Ammonia (R00220, EC 4.3.1.19). Catalysed by threonine dehydratase: ilvA (TTX_0924).
* L-Serine <=> O-Phospho-L-serine. O-Phospho-L-serine + H2O <=> L-Serine + Orthophosphate (R00582, EC 3.1.3.3). Catalysed by phosphoserine phosphatase: serB (TTX_0682).
* 2-(2'-Methylthio)ethylmalic acid <=> 3-(2'-Methylthio)ethylmalic acid (R08620, EC 4.2.1.170). Catalysed by 3-isopropylmalate/(R)-2-methylmalate dehydratase large subunit: leuC.
* 2-Oxo-5-methylthiopentanoic acid <=> Homomethionine. 2-Oxo-5-methylthiopentanoic acid + L-Amino acid <=> Homomethionine + 2-Oxo acid (R08622, EC 2.6.1.-). Catalysed by branched-chain amino acid aminotransferase: ilvE.
* L-Homocysteine <=> L-Methionine. 5-Methyltetrahydropteroyltri-L-glutamate + L-Homocysteine <=> Tetrahydropteroyltri-L-glutamate + L-Methionine (R04405, EC 2.1.1.14). Catalysed by 5-methyltetrahydropteroyltriglutamate--homocysteine methyltransferase: metE (TTX_1021).
* D-Glycerate <=> 2-Phospho-D-glycerate. D-Glycerate + ATP <=> 2-Phospho-D-glycerate + ADP (R08572, EC 2.7.1.165). Catalysed by glycerate 2-kinase: garK (TTX_0788).
* 2-Phospho-D-glycerate <=> Phosphoenolpyruvate. 2-Phospho-D-glycerate <=> Phosphoenolpyruvate + H2O (R00658, EC 4.2.1.11). Catalysed by enolase 1/2/3: eno (TTX_1889).
* 2-Phospho-D-glycerate <=> 3-Phospho-D-glycerate (R01518, EC 5.4.2.12). Catalysed by 2,3-bisphosphoglycerate-independent phosphoglycerate mutase: gpmA (TTX_2061).
* Ammonia <=> Carbamoyl phosphate. ATP + Ammonia + HCO3- <=> ADP + Carbamoyl phosphate + H2O (R00150, EC 2.7.2.2). Catalysed by carbamate kinase: arcC (TTX_0807).
* Ammonia <=> L-Glutamine. L-Glutamine + H2O <=> L-Glutamate + Ammonia (R00256, EC 3.5.1.2, 6.3.5.5). Catalysed by carbamoyl-phosphate synthase large subunit: carB; carbamoyl-phosphate synthase small subunit: carA; phosphoribosylformylglycinamidine synthase subunit PurQ / glutaminase: purQ (TTX_1962).
* L-Proline <=> (S)-1-Pyrroline-5-carboxylate. L-Proline + NAD+ <=> (S)-1-Pyrroline-5-carboxylate + NADH + H+ (R01248, EC 1.5.1.2). Catalysed by pyrroline-5-carboxylate reductase: proC (TTX_1730).
* L-Proline <=> (S)-1-Pyrroline-5-carboxylate. L-Proline + NADP+ <=> (S)-1-Pyrroline-5-carboxylate + NADPH + H+ (R01251, EC 1.5.1.2). Catalysed by pyrroline-5-carboxylate reductase: proC.
* ADP <=> ATP. ATP + H2O <=> ADP + Orthophosphate (R00086, EC 3.6.1.15). Catalysed by nucleoside-triphosphatase: TTX_1870.
* ADP <=> ATP. ATP + NDP <=> ADP + Nucleoside triphosphate (R00331, EC 2.7.4.6). Catalysed by nucleoside-diphosphate kinase: ndk (TTX_0564).
* S-Adenosylmethioninamine + Putrescine <=> Spermidine. S-Adenosylmethioninamine + Putrescine <=> 5'-Methylthioadenosine + Spermidine (R01920, EC 2.5.1.16). Catalysed by spermidine synthase: speE (TTX_0459).
* 2-Polyprenyl-6-methoxy-1,4-benzoquinone <=> 2-Polyprenyl-3-methyl-6-methoxy-1,4-benzoquinone. 2-Polyprenyl-6-methoxy-1,4-benzoquinone + S-Adenosyl-L-methionine <=> 2-Polyprenyl-3-methyl-6-methoxy-1,4-benzoquinone + S-Adenosyl-L-homocysteine (R08774). Catalysed by demethylmenaquinone methyltransferase / 2-methoxy-6-polyprenyl-1,4-benzoquinol methylase: ubiE.
* D-Fructose 6-phosphate <=> D-Fructose 1,6-bisphosphate. ATP + D-Fructose 6-phosphate <=> ADP + D-Fructose 1,6-bisphosphate (R00756, EC 2.7.1.11). Catalysed by ATP-dependent phosphofructokinase / diphosphate-dependent phosphofructokinase: pfp (TTX_1277).
* D-Fructose 1,6-bisphosphate <=> Glycerone phosphate + D-Glyceraldehyde 3-phosphate (R01068, EC 4.1.2.13). Catalysed by fructose 1,6-bisphosphate aldolase/phosphatase: TTX_1762; fructose-bisphosphate aldolase, class I: fba (TTX_1278).
* D-Glyceraldehyde 3-phosphate <=> Glycerone phosphate (R01015, EC 5.3.1.1). Catalysed by triosephosphate isomerase (TIM): tpi (TTX_0494).
* D-Glyceraldehyde 3-phosphate <=> 3-Phospho-D-glyceroyl phosphate. D-Glyceraldehyde 3-phosphate + Orthophosphate + NAD+ <=> 3-Phospho-D-glyceroyl phosphate + NADH + H+ (R01061, EC 1.2.1.59). Catalysed by glyceraldehyde-3-phosphate dehydrogenase (NAD(P)+) (phosphorylating): gap (TTX_1534).
* D-Glyceraldehyde 3-phosphate <=> 3-Phospho-D-glyceroyl phosphate. D-Glyceraldehyde 3-phosphate + Orthophosphate + NADP+ <=> 3-Phospho-D-glyceroyl phosphate + NADPH + H+ (R01063, EC 1.2.1.59). Catalysed by glyceraldehyde-3-phosphate dehydrogenase (NAD(P)+) (phosphorylating): gap.
* D-Glyceraldehyde 3-phosphate + D-Fructose 6-phosphate <=> D-Erythrose 4-phosphate + D-Xylulose 5-phosphate. D-Fructose 6-phosphate + D-Glyceraldehyde 3-phosphate <=> D-Erythrose 4-phosphate + D-Xylulose 5-phosphate (R01067, EC 2.2.1.1). Catalysed by transketolase: tktB (TTX_1753), tktA (TTX_1754).
* D-Glyceraldehyde 3-phosphate + Sedoheptulose 7-phosphate <=> D-Xylulose 5-phosphate + D-Ribose 5-phosphate. Sedoheptulose 7-phosphate + D-Glyceraldehyde 3-phosphate <=> D-Ribose 5-phosphate + D-Xylulose 5-phosphate (R01641, EC 2.2.1.1). Catalysed by transketolase: tktB, tktA.
* D-Ribose 5-phosphate <=> 5-Phospho-alpha-D-ribose 1-diphosphate. ATP + D-Ribose 5-phosphate <=> AMP + 5-Phospho-alpha-D-ribose 1-diphosphate (R01049, EC 2.7.6.1). Catalysed by ribose-phosphate pyrophosphokinase: prsA (TTX_1005).
* D-Ribose 5-phosphate <=> D-Ribulose 5-phosphate (R01056, EC 5.3.1.6). Catalysed by ribose 5-phosphate isomerase A: rpiA (TTX_2039).
* D-Fructose 6-phosphate <=> D-Fructose 1,6-bisphosphate. D-Fructose 1,6-bisphosphate + H2O <=> D-Fructose 6-phosphate + Orthophosphate (R00762, EC 3.1.3.11). Catalysed by fructose 1,6-bisphosphate aldolase/phosphatase: TTX_1762.
* D-Fructose 6-phosphate <=> D-Fructose 1,6-bisphosphate. Diphosphate + D-Fructose 6-phosphate <=> Orthophosphate + D-Fructose 1,6-bisphosphate (R00764, EC 2.7.1.90). Catalysed by ATP-dependent phosphofructokinase / diphosphate-dependent phosphofructokinase: pfp.
* L-2-Aminoadipate <=> 2-Oxoadipate. L-2-Aminoadipate + 2-Oxoglutarate <=> 2-Oxoadipate + L-Glutamate (R01939, EC 2.6.1.39). Catalysed by 2-aminoadipate transaminase: TTX_0923.
* 2-Oxoadipate <=> Glutaryl-CoA. 2-Oxoadipate + CoA + NAD+ <=> Glutaryl-CoA + CO2 + NADH + H+ (R01933, EC 1.2.1.-). Catalysed by dihydrolipoyl dehydrogenase: lpd-1.
* Indole <=> L-Tryptophan. L-Serine + Indole <=> L-Tryptophan + H2O (R00674, EC 4.2.1.20). Catalysed by tryptophan synthase alpha chain: trpA; tryptophan synthase beta chain: trpB.
* S-Adenosyl-L-methionine <=> S-Adenosylmethioninamine. S-Adenosyl-L-methionine + H+ <=> S-Adenosylmethioninamine + CO2 (R00178, EC 4.1.1.50). Catalysed by S-adenosylmethionine decarboxylase: speD (TTX_1050), speH2 (TTX_1539).
* Agmatine <=> Putrescine. Agmatine + H2O <=> Putrescine + Urea (R01157, EC 3.5.3.11). Catalysed by agmatinase: TTX_1597.
* Prephenate <=> 3-(4-Hydroxyphenyl)pyruvate. Prephenate + NAD+ <=> 3-(4-Hydroxyphenyl)pyruvate + CO2 + NADH + H+ (R01728, EC 1.3.1.12). Catalysed by prephenate dehydrogenase: TTX_1729.
* Isocitrate <=> Oxalosuccinate. Isocitrate + NADP+ <=> Oxalosuccinate + NADPH + H+ (R01899, EC 1.1.1.42). Catalysed by isocitrate dehydrogenase: icd (TTX_1489).
* Oxalosuccinate <=> 2-Oxoglutarate. Oxalosuccinate <=> 2-Oxoglutarate + CO2 (R00268, EC 1.1.1.42). Catalysed by isocitrate dehydrogenase: icd.
* (S)-Malate <=> Fumarate. (S)-Malate <=> Fumarate + H2O (R01082, EC 4.2.1.2). Catalysed by fumarate hydratase subunit alpha: fumA_ttdA (TTX_1765); fumarate hydratase subunit beta: fumB_ttdB (TTX_1764); fumarate hydratase, class II: fumC (TTX_1295).
* alpha-D-Glucose 6-phosphate <=> beta-D-Glucose 6-phosphate (R02739, EC 5.3.1.9). Catalysed by glucose/mannose-6-phosphate isomerase: pgi.
* alpha-D-Glucose 6-phosphate <=> beta-D-Fructose 6-phosphate (R02740, EC 5.3.1.9). Catalysed by glucose/mannose-6-phosphate isomerase: pgi.
* alpha-D-Glucose 6-phosphate <=> D-Fructose 6-phosphate (R13199, EC 5.3.1.9). Catalysed by glucose/mannose-6-phosphate isomerase: pgi.
* D-Glucose 6-phosphate <=> D-Glucose. ATP + D-Glucose <=> ADP + D-Glucose 6-phosphate (R00299, EC 2.7.1.2). Catalysed by glucokinase: hxk (TTX_0060).
* D-Glucose 6-phosphate <=> D-Fructose 6-phosphate (R00771, EC 5.3.1.9). Catalysed by glucose/mannose-6-phosphate isomerase: pgi.
* D-Glucose 6-phosphate <=> 1D-myo-Inositol 3-phosphate (R07324, EC 5.5.1.4). Catalysed by myo-inositol-1-phosphate synthase: ino1 (TTX_1543).
* 1D-myo-Inositol 3-phosphate <=> myo-Inositol. 1D-myo-Inositol 3-phosphate + H2O <=> myo-Inositol + Orthophosphate (R01187, EC 3.1.3.25). Catalysed by myo-inositol-1(or 4)-monophosphatase: fbpA_suhB (TTX_1717).
* Starch <=> D-Glucose 1-phosphate. Starch + Orthophosphate <=> Amylose + D-Glucose 1-phosphate (R02111, EC 2.4.1.1). Catalysed by glycogen phosphorylase: glgP (TTX_1397).
* Starch <=> Maltose + Dextrin. Starch <=> Dextrin + Maltose (R02112, EC 3.2.1.1, 3.2.1.133). Catalysed by cyclomaltodextrinase / maltogenic alpha-amylase / neopullulanase: TTX_1744; alpha-amylase: amyA (TTX_1399).
* Maltodextrin <=> Maltose. Maltodextrin + H2O <=> Maltose (R11262, EC 3.2.1.1, 3.2.1.133). Catalysed by cyclomaltodextrinase / maltogenic alpha-amylase / neopullulanase: TTX_1744; alpha-amylase: amyA.
* O-Succinyl-L-homoserine <=> Succinate + L-Cystathionine. O-Succinyl-L-homoserine + L-Cysteine <=> L-Cystathionine + Succinate (R03260, EC 2.5.1.48). Catalysed by cystathionine gamma-synthase: ctH (TTX_2096).
* Succinate <=> Succinyl-CoA. ATP + Succinate + CoA <=> ADP + Orthophosphate + Succinyl-CoA (R00405, EC 6.2.1.5). Catalysed by succinyl-CoA synthetase alpha subunit: sucD (TTX_0922); succinyl-CoA synthetase beta subunit: sucC (TTX_0921).
* Succinate <=> Fumarate. Quinone + Succinate <=> Hydroquinone + Fumarate (R02164, EC 1.3.5.1). Catalysed by succinate dehydrogenase flavoprotein subunit: sdhA_frdA (TTX_0864), frdA (TTX_1104); succinate dehydrogenase iron-sulfur subunit: sdhB_frdB (TTX_0863), frdB (TTX_1105); succinate dehydrogenase cytochrome b subunit: sdhC_frdC (TTX_0862); succinate dehydrogenase subunit D: sdhD_frdD (TTX_0861).
* L-Threonine <=> 2-Oxobutanoate. L-Threonine <=> 2-Oxobutanoate + Ammonia (R00996, EC 4.3.1.19). Catalysed by threonine dehydratase: ilvA.
* Aminofructose 6-phosphate <=> Iminoerythrose 4-phosphate. Aminofructose 6-phosphate + D-Ribose 5-phosphate <=> Iminoerythrose 4-phosphate + Sedoheptulose 7-phosphate (R06590, EC 2.2.1.1). Catalysed by transketolase: tktB, tktA.
* AMP <=> ADP. ATP + AMP <=> 2 ADP (R00127, EC 2.7.4.3). Catalysed by adenylate kinase: adkA (TTX_1520), TTX_2030; adenylate kinase: TTX_0999.
* Xanthosine 5'-phosphate <=> Xanthosine. Xanthosine 5'-phosphate + H2O <=> Xanthosine + Orthophosphate (R02719, EC 3.1.3.5). Catalysed by 5'/3'-nucleotidase: surE (TTX_0106), surE (TTX_1384).
* L-Asparagine <=> L-Aspartate. L-Asparagine + H2O <=> L-Aspartate + Ammonia (R00485, EC 3.5.1.1). Catalysed by L-asparaginase / beta-aspartyl-peptidase: ybiK (TTX_1564).
* Sulfate <=> Adenylyl sulfate. ATP + Sulfate <=> Diphosphate + Adenylyl sulfate (R00529, EC 2.7.7.4). Catalysed by sulfate adenylyltransferase: sat (TTX_0441).
* L-Asparagine <=> L-Aspartate. ATP + L-Aspartate + L-Glutamine + H2O <=> AMP + Diphosphate + L-Asparagine + L-Glutamate (R00578, EC 6.3.5.4). Catalysed by asparagine synthase (glutamine-hydrolysing): asnB (TTX_0300).
* 5-Phosphoribosylamine <=> 5-Phospho-alpha-D-ribose 1-diphosphate. 5-Phosphoribosylamine + Diphosphate + L-Glutamate <=> L-Glutamine + 5-Phospho-alpha-D-ribose 1-diphosphate + H2O (R01072, EC 2.4.2.14). Catalysed by amidophosphoribosyltransferase: purF (TTX_1960), purF (TTX_1961).
* L-Leucine <=> 4-Methyl-2-oxopentanoate. L-Leucine + 2-Oxoglutarate <=> 4-Methyl-2-oxopentanoate + L-Glutamate (R01090, EC 2.6.1.42). Catalysed by branched-chain amino acid aminotransferase: ilvE.
* beta-D-Glucose <=> beta-D-Glucose 6-phosphate. ATP + beta-D-Glucose <=> ADP + beta-D-Glucose 6-phosphate (R01600, EC 2.7.1.2). Catalysed by glucokinase: hxk.
* alpha-D-Glucose <=> alpha-D-Glucose 6-phosphate. ATP + alpha-D-Glucose <=> ADP + alpha-D-Glucose 6-phosphate (R01786, EC 2.7.1.2). Catalysed by glucokinase: hxk.
* Prunasin <=> Mandelonitrile. Prunasin + H2O <=> Mandelonitrile + D-Glucose (R02558, EC 3.2.1.21). Catalysed by beta-glucosidase: lacS.
* Prunasin <=> Amygdalin. Prunasin + D-Glucose <=> Amygdalin + H2O (R02985, EC 3.2.1.21). Catalysed by beta-glucosidase: lacS.
* (S)-3-Hydroxybutanoyl-CoA <=> Crotonoyl-CoA. (S)-3-Hydroxybutanoyl-CoA <=> Crotonoyl-CoA + H2O (R03026, EC 4.2.1.150). Catalysed by short-chain-enoyl-CoA hydratase: hbd-5 (TTX_0317).
* 5-Phosphoribosylamine <=> 5'-Phosphoribosylglycinamide. ATP + 5-Phosphoribosylamine + Glycine <=> ADP + Orthophosphate + 5'-Phosphoribosylglycinamide (R04144, EC 6.3.4.13). Catalysed by phosphoribosylamine---glycine ligase: purD (TTX_1964).
* 5'-Phosphoribosylglycinamide <=> 5'-Phosphoribosyl-N-formylglycinamide. 10-Formyltetrahydrofolate + 5'-Phosphoribosylglycinamide <=> Tetrahydrofolate + 5'-Phosphoribosyl-N-formylglycinamide (R04325, EC 2.1.2.2). Catalysed by phosphoribosylglycinamide formyltransferase 1: purN (TTX_1968).
* 5'-Phosphoribosyl-N-formylglycinamide <=> 2-(Formamido)-N1-(5'-phosphoribosyl)acetamidine. ATP + 5'-Phosphoribosyl-N-formylglycinamide + L-Glutamine + H2O <=> ADP + Orthophosphate + 2-(Formamido)-N1-(5'-phosphoribosyl)acetamidine + L-Glutamate (R04463, EC 6.3.5.3). Catalysed by phosphoribosylformylglycinamidine synthase subunit PurS: purS (TTX_1963); phosphoribosylformylglycinamidine synthase subunit PurQ / glutaminase: purQ; phosphoribosylformylglycinamidine synthase subunit PurL: purL (TTX_1971).
* 2-(Formamido)-N1-(5'-phosphoribosyl)acetamidine <=> Aminoimidazole ribotide. ATP + 2-(Formamido)-N1-(5'-phosphoribosyl)acetamidine <=> ADP + Orthophosphate + Aminoimidazole ribotide (R04208, EC 6.3.3.1). Catalysed by phosphoribosylformylglycinamidine cyclo-ligase: purM (TTX_1966).
* Aminoimidazole ribotide <=> 5-Carboxyamino-1-(5-phospho-D-ribosyl)imidazole. ATP + Aminoimidazole ribotide + HCO3- <=> ADP + Orthophosphate + 5-Carboxyamino-1-(5-phospho-D-ribosyl)imidazole (R07404, EC 6.3.4.18). Catalysed by 5-(carboxyamino)imidazole ribonucleotide synthase: purK (TTX_1969).
* 5-Carboxyamino-1-(5-phospho-D-ribosyl)imidazole <=> 1-(5-Phospho-D-ribosyl)-5-amino-4-imidazolecarboxylate (R07405, EC 5.4.99.18). Catalysed by 5-(carboxyamino)imidazole ribonucleotide mutase: purE (TTX_1970).
* 1-(5-Phospho-D-ribosyl)-5-amino-4-imidazolecarboxylate <=> 1-(5'-Phosphoribosyl)-5-amino-4-(N-succinocarboxamide)-imidazole. ATP + 1-(5-Phospho-D-ribosyl)-5-amino-4-imidazolecarboxylate + L-Aspartate <=> ADP + Orthophosphate + 1-(5'-Phosphoribosyl)-5-amino-4-(N-succinocarboxamide)-imidazole (R04591, EC 6.3.2.6). Catalysed by phosphoribosylaminoimidazole-succinocarboxamide synthase: purC (TTX_1965).
* 1-(5'-Phosphoribosyl)-5-amino-4-(N-succinocarboxamide)-imidazole <=> 1-(5'-Phosphoribosyl)-5-amino-4-imidazolecarboxamide. 1-(5'-Phosphoribosyl)-5-amino-4-(N-succinocarboxamide)-imidazole <=> Fumarate + 1-(5'-Phosphoribosyl)-5-amino-4-imidazolecarboxamide (R04559, EC 4.3.2.2). Catalysed by adenylosuccinate lyase: purB (TTX_0264).
* 1-(5'-Phosphoribosyl)-5-amino-4-imidazolecarboxamide <=> 1-(5'-Phosphoribosyl)-5-formamido-4-imidazolecarboxamide. Formate + ATP + 1-(5'-Phosphoribosyl)-5-amino-4-imidazolecarboxamide <=> ADP + Orthophosphate + 1-(5'-Phosphoribosyl)-5-formamido-4-imidazolecarboxamide (R06975, EC 6.3.4.23). Catalysed by 5-formaminoimidazole-4-carboxamide-1-(beta)-D-ribofuranosyl 5'-monophosphate synthetase: TTX_0542, TTX_0543.
* 2-Octaprenyl-6-methoxy-1,4-benzoquinone <=> 2-Octaprenyl-3-methyl-6-methoxy-1,4-benzoquinone. 2-Octaprenyl-6-methoxy-1,4-benzoquinone + S-Adenosyl-L-methionine <=> 2-Octaprenyl-3-methyl-6-methoxy-1,4-benzoquinone + S-Adenosyl-L-homocysteine (R04990). Catalysed by demethylmenaquinone methyltransferase / 2-methoxy-6-polyprenyl-1,4-benzoquinol methylase: ubiE.
* Sucrose <=> D-Fructose. Sucrose + H2O <=> D-Fructose + D-Glucose (R00801, EC 3.2.1.20). Catalysed by alpha-glucosidase: malZ (TTX_1745).
* UDP-glucose <=> alpha,alpha'-Trehalose 6-phosphate. UDP-glucose + alpha-D-Glucose 6-phosphate <=> UDP + alpha,alpha'-Trehalose 6-phosphate (R02737, EC 2.4.1.15). Catalysed by trehalose 6-phosphate synthase/phosphatase: tpsp (TTX_1304).
* alpha,alpha'-Trehalose 6-phosphate <=> alpha,alpha-Trehalose. alpha,alpha'-Trehalose 6-phosphate + H2O <=> alpha,alpha-Trehalose + Orthophosphate (R02778, EC 3.1.3.12). Catalysed by trehalose 6-phosphate synthase/phosphatase: tpsp.
* Enzyme N6-(dihydrolipoyl)lysine + NAD+ <=> Enzyme N6-(lipoyl)lysine + NADH + H+ (R07618, EC 1.8.1.4). Catalysed by dihydrolipoyl dehydrogenase: lpd-1.

Other genes on the map:
* ppdK (TTX_0683): Pyruvate, phosphate dikinase [K01006; EC 2.7.9.1]
* lysZ_argB (TTX_0121): acetylaminoadipate / acetylglutamate kinase [K05828; EC 2.7.2.17, 2.7.2.19]
* lysY_argC (TTX_0120): N-acetyl-gamma-aminoadipyl-phosphate/N-acetyl-gamma-glutamyl-phosphate reductase [K05829; EC 1.2.1.103, 1.2.1.106]
* lysJ_argD (TTX_0623): acetyl-lysine/acetylornithine aminotransferase [K05830; EC 2.6.1.118, 2.6.1.124]

Modules complete in this genome:
* Valine/isoleucine biosynthesis, pyruvate => valine / 2-oxobutanoate => isoleucine (M00019)
* Shikimate pathway, phosphoenolpyruvate + erythrose-4P => chorismate (M00022)
* Tryptophan biosynthesis, chorismate => tryptophan (M00023)
* C10-C20 isoprenoid biosynthesis, bacteria (M00364)
* C10-C20 isoprenoid biosynthesis, archaea (M00365)
* Threonine biosynthesis, aspartate => homoserine => threonine (M00018)
* Leucine biosynthesis, 2-oxoisovalerate => 2-oxoisocaproate (M00432)
* C5 isoprenoid biosynthesis, mevalonate pathway, archaea (M00849)
* dTDP-L-Rha biosynthesis, Glc-1P => dTDP-L-Rha (M00793)
